One subsystem of AGORA2 Klebsiella pneumoniae subsp pneumoniae ST512 K30BO, a genome-scale metabolic model of Klebsiella pneumoniae subsp pneumoniae ST512 K30BO, version 2.01: 4 reactions and 14 genes.
Reactions are grouped by the subsystem they have in other AGORA2 strains.

- NAD+ + All-trans-Retinol <-> H+ + NADH + All-trans-Retinal in the cytoplasm. Retinol Dehydrogenase (All-Trans) (EC 1.1.1.1, 1.1.1.105), encoded by BN18_RS00010 or BN18_RS26360 or WP_002904422.1 or WP_004151164.1 or BN18_RS11885 or WP_032457613.1 or WP_002901258.1 or BN18_RS04760 or BN18_RS18030 or WP_002886990.1 or WP_002901714.1. Rhea 21287; KEGG R02124; MetaNetX MNXR103439.
- All-trans-Retinol <-> 11-cis-retinol in the cytoplasm. Retinol Isomerase (11-Cis) (EC 5.2.1.7), encoded by WP_002922909.1. MetaNetX MNXR104002.
- Palmitoyl-CoA (n-C16:0CoA) + 11-cis-retinol <-> 11-Cis-Retinyl-Palmitate + CoA in the cytoplasm. Long-Chain-Alcohol O-Fatty-Acyltransferase (EC 2.3.1.75, 2.3.1.76, 2.3.1.135), encoded by BN18_RS22545 or WP_002913196.1. KEGG R08381.
- Acyl coenzyme A + All-trans-Retinol <-> Retinyl Ester + CoA + H+ in the cytoplasm. Acyl-CoA:retinol O-acyltransferase, encoded by BN18_RS22545 or WP_002913196.1.

Genes: BN18_RS22545, WP_002913196.1, BN18_RS00010, BN18_RS26360, WP_002904422.1, WP_004151164.1, BN18_RS11885, WP_032457613.1, WP_002901258.1, BN18_RS04760, BN18_RS18030, WP_002886990.1, WP_002901714.1, WP_002922909.1

Subsystem: Vitamin A metabolism